Fatty Acid Metabolism in an organism or community that the file does not name
Subsystem of SRR9205697.asm1 (Gibbons-Lab/2021_microbiome_course_data), a genome-scale metabolic model of an organism or community that the file does not name. It holds 15 reactions and 6 genes.
The model file names no subsystems; reactions are grouped by the subsystem or pathway that their identifiers have in BiGG, VMH, KEGG or MetaCyc, so a group may be only a fragment of its pathway.

- ATP + CoA + Tetradecenoate (n-C14:1) => AMP + Diphosphate + Tetradecenoyl-CoA (n-C14:1CoA) in the cytosol. Fatty acid  CoA ligase  tetradecenoate (EC 6.2.1.3), encoded by k141_18_121 or k141_30_28 or k141_59_73.
- ATP + CoA + Pentanoate => AMP + Diphosphate + Pentanoyl-CoA in the cytosol. Fatty acid  CoA ligase  pentanoate, encoded by k141_59_73.
- ATP + CoA + Hexanoate (n-C6:0) => AMP + Hexanoyl-CoA (n-C6:0CoA) + Diphosphate in the cytosol. Fatty acid  CoA ligase  hexanoate, encoded by k141_59_73.
- H+ + Malonyl CoA => Acetyl-CoA + CO2 in the cytosol. Malonyl-CoA Decarboxylase cytoplasmic (EC 4.1.1.9), encoded by k141_51_104.
- Acetyl-CoA + 8 H+ + 3 Malonyl CoA + 6 NADPH => 3 CO2 + 4 CoA + 2 H2O + 6 NADP+ + Octanoate (n-C8:0) in the cytosol. Fatty acid synthase  n C80   lumped reaction (EC 2.3.1.85), encoded by k141_29_57.
- 3 H+ + Malonyl CoA + 2 NADPH + Octanoate (n-C8:0) => CO2 + CoA + Decanoate (n-C10:0) + H2O + 2 NADP+ in the cytosol. Fatty acid synthase  n C100 (EC 2.3.1.85), encoded by k141_29_57.
- Decanoate (n-C10:0) + 3 H+ + Malonyl CoA + 2 NADPH => CO2 + CoA + Dodecanoate (n-C12:0) + H2O + 2 NADP+ in the cytosol. Fatty acid synthase  n C120 (EC 2.3.1.85), encoded by k141_29_57.
- Dodecanoate (n-C12:0) + 3 H+ + Malonyl CoA + 2 NADPH => CO2 + CoA + H2O + 2 NADP+ + Tetradecanoate (n-C14:0) in the cytosol. Fatty acid synthase  n C140 (EC 2.3.1.85), encoded by k141_18_497 or k141_29_57.
- 3 H+ + Malonyl CoA + 2 NADPH + Tetradecanoate (n-C14:0) => CO2 + CoA + H2O + Hexadecanoate (n-C16:0) + 2 NADP+ in the cytosol. Fatty acid synthase  n C160 (EC 2.3.1.85), encoded by k141_29_57.
- 3 H+ + Hexadecanoate (n-C16:0) + Malonyl CoA + 2 NADPH => CO2 + CoA + H2O + 2 NADP+ + Octadecanoate (n-C18:0) in the cytosol. Fatty acid synthase  n C180 (EC 2.3.1.85), encoded by k141_29_57.
- ATP + 9 CoA + 8 FAD + 8 H2O + 8 NAD+ + Octadecanoate (n-C18:0) => 9 Acetyl-CoA + AMP + 8 FADH2 + 8 H+ + 8 NADH + Diphosphate in the cytosol. Fatty acid oxidation (octadecanoate), no gene assigned.
- 4 H+ + Hexadecanoate (n-C16:0) + Malonyl CoA + 3 NADPH + O2 => CO2 + CoA + 3 H2O + 3 NADP+ + Octadecenoate (n-C18:1) in the cytosol. Fatty acid synthase  n C181, encoded by k141_29_57.
- 4 H+ + Malonyl CoA + 3 NADPH + O2 + Tetradecanoate (n-C14:0) => CO2 + CoA + 3 H2O + Hexadecenoate (n-C16:1) + 3 NADP+ in the cytosol. Fatty acid synthase  n C161, encoded by k141_29_57.
- ATP + 8 CoA + 6 FAD + 7 H2O + Hexadecenoate (n-C16:1) + 7 NAD+ => 8 Acetyl-CoA + AMP + 6 FADH2 + 7 H+ + 7 NADH + Diphosphate in the cytosol. FAO11, no gene assigned.
- ATP + CoA + Dodecanoate (n-C12:0) => AMP + Dodecanoyl-CoA (n-C12:0CoA) + Diphosphate in the cytosol. Long-Chain-Fatty-Acid Coenzyme A Ligase, encoded by k141_18_121 or k141_30_28 or k141_59_73.